Pentose phosphate pathway in an organism or community that the file does not name
Subsystem of Tdel_smetana (saranicolesousa/S4WC), a genome-scale metabolic model of an organism or community that the file does not name. It holds 13 reactions and 12 genes.
The model file names no subsystems; reactions are grouped by the subsystem or pathway that their identifiers have in BiGG, VMH, KEGG or MetaCyc, so a group may be only a fragment of its pathway.

reaction | equation | compartment | EC | gene rule | PMID
D-glucose-6-phosphate:NADP+ 1-oxoreductase (1.1.1.49|1.1.1.363) | alpha-D-glucose 6-phosphate(2-) + NADP(3-) -> 6-O-phosphonato-D-glucono-1,5-lactone(2-) + H+ + NADPH(4-) | cytosol | 1.1.1.49, 1.1.1.363 | CCE92281 | -
6-Phospho-D-glucono-1.5-lactone lactonohydrolase (3.1.1.31) | 6-O-phosphonato-D-glucono-1,5-lactone(2-) + H2O -> 6-phosphonatooxy-D-gluconate + H+ | cytosol | 3.1.1.31 | CCE90092 | -
6-phospho-D-gluconate:NADP+ 2-oxidoreductase (decarboxylating) (1.1.1.44|1.1.1.351) | 6-phosphonatooxy-D-gluconate + NADP(3-) -> CO2 + NADPH(4-) + D-ribulose 5-phosphate | cytosol | 1.1.1.44, 1.1.1.351 | CCE93446 | -
D-Ribulose-5-phosphate 3-epimerase (5.1.3.1) | D-ribulose 5-phosphate <-> D-xylulose 5-phosphate | cytosol | 5.1.3.1 | CCE93975 | -
sedoheptulose-7-phosphate:D-glyceraldehyde-3-phosphate glycolaldehyde transferase (2.2.1.1) | aldehydo-D-ribose 5-phosphate(2-) + D-xylulose 5-phosphate <-> D-glyceraldehyde 3-phosphate(2-) + sedoheptulose 7-phosphate(2-) | cytosol | 2.2.1.1 | CCE91403 | -
sedoheptulose-7-phosphate:D-glyceraldehyde-3-phosphate glyceronetransferase (2.2.1.2) | D-glyceraldehyde 3-phosphate(2-) + sedoheptulose 7-phosphate(2-) <-> D-erythrose 4-phosphate(2-) + beta-D-fructofuranose 6-phosphate(2-) | cytosol | 2.2.1.2 | CCE92430 | -
2-deoxy-D-ribose-5-phosphate acetaldehyde-lyase (D-glyceraldehyde-3-phosphate-forming) (4.1.2.4) | acetaldehyde + D-glyceraldehyde 3-phosphate(2-) <-> 2-deoxy-D-ribose 5-phosphate | cytosol | 4.1.2.4 | CCE91964 | -
D-ribose-5-phosphate aldose-ketose-isomerase (5.3.1.6) | D-ribulose 5-phosphate <-> aldehydo-D-ribose 5-phosphate(2-) | cytosol | 5.3.1.6 | CCE92953 | -
ATP:D-ribose-5-phosphate diphosphotransferase (2.7.6.1) | ATP(4-) + aldehydo-D-ribose 5-phosphate(2-) -> AMP(2-) + H+ + 5-O-phosphonato-alpha-D-ribofuranosyl diphosphate(5-) | cytosol | 2.7.6.1 | CCE92041 | -
D-Ribose 1.5-phosphomutase (5.4.2.2|5.4.2.7) | alpha-D-ribose 1-phosphate(2-) <-> aldehydo-D-ribose 5-phosphate(2-) | cytosol | 5.4.2.2, 5.4.2.7 | CCE90186 | -
ATP:D-ribose 5-phosphotransferase (2.7.1.15) | ATP(4-) + D-ribose -> ADP(3-) + H+ + aldehydo-D-ribose 5-phosphate(2-) | cytosol | 2.7.1.15 | CCE92233 or CCE91559 | -
ATP:D-Gluconate 6-phosphotransferase (2.7.1.12) | D-gluconate + ATP(4-) -> 6-phosphonatooxy-D-gluconate + ADP(3-) + H+ | cytosol | 2.7.1.12 | CCE92233 or CCE91559 | -
2-deoxy-D-ribose 1-phosphate 1.5-phosphomutase (5.4.2.7) | 2-deoxy-alpha-D-ribose 1-phosphate(2-) -> 2-deoxy-D-ribose 5-phosphate | cytosol | 5.4.2.7 | CCE90186 | -

Genes: CCE93446, CCE92281, CCE91403, CCE92430, CCE92233, CCE91559, CCE92041, CCE90092, CCE91964, CCE93975, CCE92953, CCE90186